Path2Models BMID000000141056: Pantothenate and CoA biosynthesis
Organism: Xylella fastidiosa (strain Temecula1 / ATCC 700964)
20 reactions and 26 genes.
The model assigns no subsystems; reactions are grouped by the KEGG pathway of their KEGG reaction, so a group may be only a fragment of its pathway. Arrows are two-way because the pipeline did not curate directions.

- H(+) + 2 pyruvate <-> CO(2) + 2-acetyllactate in the intracellular. pyruvate:pyruvate acetaldehydetransferase (decarboxylating) (EC 2.2.1.6, 4.1.3.18), encoded by PD1044 or PD1045 or MetaCyc_GIX4_1044_MONOMER.
- H(+) + 2-acetyllactate + NADPH <-> NADP(+) + 2,3-dihydroxy-3-methylbutanoate in the intracellular. 2,3-Dihydroxy-3-methylbutanoate:NADP+ oxidoreductase (isomerizing) (EC 1.1.1.86), encoded by PD1043 or MetaCyc_GIX4_1043_MONOMER.
- 2,3-dihydroxy-3-methylbutanoate <-> H2O + 3-methyl-2-oxobutanoate in the intracellular. 2,3-Dihydroxy-3-methylbutanoate hydro-lyase (EC 4.2.1.9), encoded by PD0074 or MetaCyc_GIX4_74_MONOMER.
- 3-methyl-2-oxobutanoate + L-glutamate <-> L-valine zwitterion + 2-oxoglutarate in the intracellular. L-Valine:2-oxoglutarate aminotransferase (EC 2.6.1.42, 2.6.1.6), encoded by PD0810 or PD1411 or MetaCyc_GIX4_810_MONOMER.
- (6R)-5,10-methylenetetrahydrofolate + H2O + 3-methyl-2-oxobutanoate <-> (6S)-5,6,7,8-tetrahydrofolate + 2-dehydropantoate in the intracellular. 5,10-Methylenetetrahydrofolate:3-methyl-2-oxobutanoate hydroxymethyltransferase (EC 2.1.2.11), encoded by PD0187 or MetaCyc_GIX4_187_MONOMER.
- H(+) + NADPH + 2-dehydropantoate <-> NADP(+) + (R)-pantoate in the intracellular. (R)-Pantoate:NADP+ 2-oxidoreductase (EC 1.1.1.169), no gene assigned.
- H(+) + diphosphate(3-) + AMP + (R)-pantothenate <-> beta-alanine zwitterion + ATP + (R)-pantoate in the intracellular. (R)-Pantoate:beta-alanine ligase (AMP-forming) (EC 6.3.2.1), encoded by PD0188 or MetaCyc_GIX4_188_MONOMER.
- H(+) + L-aspartate(1-) <-> CO(2) + beta-alanine zwitterion in the intracellular. L-aspartate 1-carboxy-lyase (beta-alanine-forming) (EC 4.1.1.11, 4.1.1.15), encoded by PD0189 or MetaCyc_GIX4_189_MONOMER.
- H2O + (R)-pantothenate <-> beta-alanine zwitterion + (R)-pantoate in the intracellular. Pantothenate amidohydrolase (EC 3.5.1.22), encoded by PD0188 or MetaCyc_GIX4_1461_MONOMER.
- H(+) + NADH(2-) + (R)-4-dehydropantoate <-> (R)-pantoate + NAD(+) in the intracellular. R02471 (EC 1.1.1.106), encoded by MetaCyc_GIX4_1461_MONOMER.
- H(+) + N-[(R)-4-phosphonatopantothenoyl]-L-cysteinate <-> CO(2) + D-pantetheine 4'-phosphate in the intracellular. N-[(R)-4'-Phosphopantothenoyl]-L-cysteine carboxy-lyase (EC 4.1.1.36), encoded by PD0118 or MetaCyc_GIX4_118_MONOMER.
- H(+) + D-pantetheine 4'-phosphate + ADP <-> pantetheine + ATP in the intracellular. ATP:pantothenate 4'-phosphotransferase (EC 2.7.1.33, 2.7.1.34), encoded by PD1072.
- H(+) + ATP + D-pantetheine 4'-phosphate <-> diphosphate(3-) + 3'-dephospho-CoA(2-) in the intracellular. ATP:pantetheine-4'-phosphate adenylyltransferase (EC 2.7.7.3), encoded by PD0275 or MetaCyc_GIX4_275_MONOMER.
- H(+) + CoA + ADP <-> ATP + 3'-dephospho-CoA(2-) in the intracellular. ATP:dephospho-CoA 3'-phosphotransferase (EC 2.7.1.24), encoded by PD1921 or MetaCyc_GIX4_1921_MONOMER.
- H2O + 3'-dephospho-CoA(2-) <-> 2 H(+) + AMP + D-pantetheine 4'-phosphate in the intracellular. Dephospho-CoA nucleotidohydrolase (EC 3.6.1.9), encoded by PD0275.
- H(+) + diphosphate(3-) + AMP + N-[(R)-4-phosphonatopantothenoyl]-L-cysteinate <-> ATP + (R)-4'-phosphopantothenate + L-cysteine zwitterion in the intracellular. (R)-4'-Phosphopantothenate:L-cysteine ligase (EC 6.3.2.5), encoded by PD0118.
- (R)-4'-phosphopantothenate + L-cysteine zwitterion + CTP(3-) <-> H(+) + diphosphate(3-) + CMP + N-[(R)-4-phosphonatopantothenoyl]-L-cysteinate in the intracellular. (R)-4'-Phosphopantothenate:L-cysteine ligase (EC 6.3.2.5), encoded by PD0118 or MetaCyc_GIX4_118_MONOMER.
- H(+) + N-[(R)-4-phosphonatopantothenoyl]-L-cysteinate + ADP <-> ATP + N-[(R)-pantothenoyl]-L-cysteinate in the intracellular. ATP:pantothenate 4'-phosphotransferase (EC 2.7.1.33), encoded by PD1072.
- H(+) + (R)-4'-phosphopantothenate + ADP <-> ATP + (R)-pantothenate in the intracellular. ATP:pantothenate 4'-phosphotransferase (EC 2.7.1.33), encoded by PD1072 or MetaCyc_GIX4_1072_MONOMER.
- CoA + apo-[acyl-carrier protein] <-> adenosine 3',5'-bisphosphate + holo-[acyl-carrier protein] in the intracellular. CoA:apo-[acyl-carrier-protein] pantetheinephosphotransferase (EC 2.7.8.-, 2.7.8.7), encoded by PD0863.

Genes: PD0810, PD1411, MetaCyc_GIX4_810_MONOMER, PD0074, MetaCyc_GIX4_74_MONOMER, PD1044, PD1045, MetaCyc_GIX4_1044_MONOMER, PD0188, MetaCyc_GIX4_188_MONOMER, PD0189, MetaCyc_GIX4_189_MONOMER, PD1921, MetaCyc_GIX4_1921_MONOMER, PD1072, PD0118, MetaCyc_GIX4_118_MONOMER, MetaCyc_GIX4_1072_MONOMER, PD0187, MetaCyc_GIX4_187_MONOMER, PD1043, MetaCyc_GIX4_1043_MONOMER, PD0275, MetaCyc_GIX4_275_MONOMER, PD0863, MetaCyc_GIX4_1461_MONOMER